KBase model GCF_000217675.1: Glyoxylate and dicarboxylate metabolism
Organism: Vibrio anguillarum 775
11 reactions and 9 genes.
The model file names no subsystems; reactions are grouped by the subsystem or pathway that their identifiers have in BiGG, VMH, KEGG or MetaCyc, so a group may be only a fragment of its pathway.

1. (R)-Glycerate:NAD+ oxidoreductase, EC 1.1.1.60
   NAD + Glycerate <=> NADH + H+ + Tartronate semialdehyde  (cytosol)
   Genes: VAA_RS16420

2. (R)-Glycerate:NADP+ oxidoreductase, EC 1.1.1.60
   NADP + Glycerate <=> NADPH + H+ + Tartronate semialdehyde  (cytosol)
   Genes: VAA_RS16420

3. isocitrate glyoxylate-lyase (succinate-forming), EC 4.1.3.1
   Isocitrate <=> Succinate + Glyoxalate  (cytosol)
   Genes: VAA_RS11430

4. Glycolate:NADP+ oxidoreductase, EC 1.1.1.26, 1.1.1.79
   NADP + Glycolate <=> NADPH + Glyoxalate + H+  (cytosol)
   Genes: VAA_RS03370

5. Glycolate:NAD+ oxidoreductase, EC 1.1.1.26, 1.1.1.29, 1.1.99.14
   NAD + Glycolate <=> NADH + Glyoxalate + H+  (cytosol)
   Genes: VAA_RS03370

6. aldehyde dehydrogenase (glyoxylate, NAD)
   H2O + NAD + Glyoxalate <=> NADH + 2 H+ + Oxalate  (cytosol)
   Genes: VAA_RS16215

7. 4-hydroxy-2-oxoglutarate glyoxylate-lyase (pyruvate-forming), EC 4.1.3.16, 4.1.3.42
   4-Hydroxy-2-oxoglutarate <=> Pyruvate + Glyoxalate  (cytosol)
   Genes: VAA_RS05995

8. 10-Formyltetrahydrofolate amidohydrolase, EC 3.5.1.10
   H2O + 10-Formyltetrahydrofolate => Formate + H+ + Tetrahydrofolate  (cytosol)
   Genes: VAA_RS09900

9. Formate:NAD+ oxidoreductase, EC 1.17.1.9, 1.2.1.2
   NAD + Formate => NADH + CO2  (cytosol)
   Genes: VAA_RS05585 or VAA_RS05580

10. 2-Phosphoglycolate phosphohydrolase, EC 3.1.3.18
   H2O + 2-Phosphoglycolate => Phosphate + Glycolate  (cytosol)
   Genes: VAA_RS02755

11. glycolaldehyde:NAD+ oxidoreductase, EC 1.2.1.21
   H2O + NAD + Glycolaldehyde => NADH + 2 H+ + Glycolate  (cytosol)